One subsystem of EMBL GEMs Fusobacterium perfoetens ATCC 29250, a genome-scale metabolic model of Fusobacterium perfoetens ATCC 29250: 7 reactions and 9 genes.
The model file names no subsystems; reactions are grouped by the subsystem or pathway that their identifiers have in BiGG, VMH, KEGG or MetaCyc, so a group may be only a fragment of its pathway.

1. 2-dehydro-3-deoxy-phosphogluconate aldolase, EC 4.1.2.55
   2-Dehydro-3-deoxy-D-gluconate 6-phosphate => Glyceraldehyde 3-phosphate + Pyruvate  (cytosol)
   Genes: T364_RS0100220 or T364_RS10870

2. Transaldolase, EC 2.2.1.2
   Glyceraldehyde 3-phosphate + Sedoheptulose 7-phosphate <=> D-Erythrose 4-phosphate + D-Fructose 6-phosphate  (cytosol)
   Genes: fsa or T364_RS0106465

3. Transketolase, EC 2.2.1.1
   D-Erythrose 4-phosphate + D-Xylulose 5-phosphate <=> D-Fructose 6-phosphate + Glyceraldehyde 3-phosphate  (cytosol)
   Genes: T364_RS0105455 and T364_RS0105460

4. Transketolase, EC 2.2.1.1
   Alpha-D-Ribose 5-phosphate + D-Xylulose 5-phosphate <=> Glyceraldehyde 3-phosphate + Sedoheptulose 7-phosphate  (cytosol)
   Genes: T364_RS0105455 and T364_RS0105460

5. Glucose 6 phosphate isomerase, EC 5.3.1.9
   D-Glucose 6-phosphate <=> Beta D glucose 6 phosphate  (cytosol)
   Genes: T364_RS0109810

6. Ribose-5-phosphate isomerase, EC 5.3.1.6
   Alpha-D-Ribose 5-phosphate <=> D-Ribulose 5-phosphate  (cytosol)
   Genes: rpiB

7. Ribulose 5-phosphate 3-epimerase, EC 5.1.3.1
   D-Ribulose 5-phosphate <=> D-Xylulose 5-phosphate  (cytosol)
   Genes: WP_035945750.1

Genes: T364_RS0100220, T364_RS10870, T364_RS0109810, WP_035945750.1, rpiB, fsa, T364_RS0106465, T364_RS0105455, T364_RS0105460

Subsystem: Pentose phosphate pathway